A KEGG organism pathway
Organism: Corynebacterium diphtheriae 31A (Prokaryotes > Bacteria > Actinomycetota > Corynebacterium)
Derived from the reference map by orthology, which does not show that the pathway is active here.

## Reaction sequence 1
1) D-Fructose 6-phosphate => D-Glucosamine 6-phosphate. L-Glutamine + D-Fructose 6-phosphate <=> L-Glutamate + D-Glucosamine 6-phosphate (R00768, EC 2.6.1.16). Catalysed by glutamine---fructose-6-phosphate transaminase (isomerizing): glmS (CD31A_1707).
2) D-Glucosamine 6-phosphate <=> alpha-D-Glucosamine 1-phosphate. alpha-D-Glucosamine 1-phosphate <=> D-Glucosamine 6-phosphate (R02060, EC 5.4.2.10). Catalysed by phosphoglucosamine mutase: pmmC (CD31A_0563).
3) alpha-D-Glucosamine 1-phosphate => N-Acetyl-alpha-D-glucosamine 1-phosphate. Acetyl-CoA + alpha-D-Glucosamine 1-phosphate <=> CoA + N-Acetyl-alpha-D-glucosamine 1-phosphate (R05332, EC 2.3.1.157). Catalysed by bifunctional UDP-N-acetylglucosamine pyrophosphorylase / glucosamine-1-phosphate N-acetyltransferase: glmU (CD31A_0909).
4) N-Acetyl-alpha-D-glucosamine 1-phosphate => UDP-N-acetyl-alpha-D-glucosamine. UTP + N-Acetyl-alpha-D-glucosamine 1-phosphate <=> Diphosphate + UDP-N-acetyl-alpha-D-glucosamine (R00416, EC 2.7.7.23). Catalysed by bifunctional UDP-N-acetylglucosamine pyrophosphorylase / glucosamine-1-phosphate N-acetyltransferase: glmU.
5) UDP-N-acetyl-alpha-D-glucosamine => UDP-N-acetyl-3-(1-carboxyvinyl)-D-glucosamine. Phosphoenolpyruvate + UDP-N-acetyl-alpha-D-glucosamine <=> UDP-N-acetyl-3-(1-carboxyvinyl)-D-glucosamine + Orthophosphate (R00660, EC 2.5.1.7). Catalysed by UDP-N-acetylglucosamine 1-carboxyvinyltransferase: murA (CD31A_1887).
6) UDP-N-acetyl-3-(1-carboxyvinyl)-D-glucosamine => UDP-N-acetylmuramate. UDP-N-acetylmuramate + NAD+ <=> UDP-N-acetyl-3-(1-carboxyvinyl)-D-glucosamine + NADH + H+ (R03191, EC 1.3.1.98). Catalysed by UDP-N-acetylmuramate dehydrogenase: CD31A_0386. Alternatively: UDP-N-acetylmuramate + NADP+ <=> UDP-N-acetyl-3-(1-carboxyvinyl)-D-glucosamine + NADPH + H+ (R03192, EC 1.3.1.98). Catalysed by UDP-N-acetylmuramate dehydrogenase: CD31A_0386.

## Reaction sequence 2
1) alpha-D-Glucose => alpha-D-Glucose 6-phosphate. ATP + alpha-D-Glucose <=> ADP + alpha-D-Glucose 6-phosphate (R01786, EC 2.7.1.2). Catalysed by glucokinase: CD31A_0516, glk (CD31A_1634). Alternatively: Polyphosphate + alpha-D-Glucose <=> Polyphosphate + alpha-D-Glucose 6-phosphate (R02189, EC 2.7.1.63). Catalysed by polyphosphate glucokinase: ppgK (CD31A_1422).
2) alpha-D-Glucose 6-phosphate <=> D-Glucose 1-phosphate. D-Glucose 1-phosphate <=> alpha-D-Glucose 6-phosphate (R00959, EC 5.4.2.2). Catalysed by phosphoglucomutase: pgm (CD31A_1882).
3) D-Glucose 1-phosphate <=> UDP-glucose. UTP + D-Glucose 1-phosphate <=> Diphosphate + UDP-glucose (R00289, EC 2.7.7.9). Catalysed by UTP--glucose-1-phosphate uridylyltransferase: galU (CD31A_0872).

## Reaction sequence 3
1) D-Fructose 6-phosphate <=> D-Mannose 6-phosphate. D-Mannose 6-phosphate <=> D-Fructose 6-phosphate (R00772, EC 5.3.1.8). Catalysed by mannose-6-phosphate isomerase: manA (CD31A_0691).
2) D-Mannose 6-phosphate <=> D-Mannose 1-phosphate (R01818, EC 5.4.2.8). Catalysed by phosphomannomutase: pmmB (CD31A_0267), pmmA (CD31A_0689).
3) D-Mannose 1-phosphate <=> GDP-mannose. GTP + D-Mannose 1-phosphate <=> Diphosphate + GDP-mannose (R00885, EC 2.7.7.13). Catalysed by mannose-1-phosphate guanylyltransferase: CD31A_0685.

## Reaction sequence 4
1) alpha-D-Galactose => alpha-D-Galactose 1-phosphate. ATP + alpha-D-Galactose <=> ADP + alpha-D-Galactose 1-phosphate (R01092, EC 2.7.1.6). Catalysed by galactokinase: galK (CD31A_1022), CD31A_1674.
2) alpha-D-Galactose 1-phosphate <=> UDP-alpha-D-galactose. UDP-glucose + alpha-D-Galactose 1-phosphate <=> D-Glucose 1-phosphate + UDP-alpha-D-galactose (R00955, EC 2.7.7.12). Catalysed by UDPglucose--hexose-1-phosphate uridylyltransferase: galT (CD31A_1021).

## Reaction sequence 5
1) UDP-glucose <=> UDP-alpha-D-galactose (R00291, EC 5.1.3.2). Catalysed by UDP-glucose 4-epimerase: galE (CD31A_1432).
2) UDP-alpha-D-galactose <=> UDP-alpha-D-galactofuranose (R00505, EC 5.4.99.9). Catalysed by UDP-galactopyranose mutase: glf (CD31A_2224).

## Further reactions
* UDP-glucose => UDP-glucuronate. UDP-glucose + H2O + 2 NAD+ <=> UDP-glucuronate + 2 NADH + 2 H+ (R00286, EC 1.1.1.22). Catalysed by UDPglucose 6-dehydrogenase: CD31A_2166.
* D-Glucosamine 6-phosphate => D-Fructose 6-phosphate. D-Glucosamine 6-phosphate + H2O <=> D-Fructose 6-phosphate + Ammonia (R00765, EC 3.5.99.6). Catalysed by glucosamine-6-phosphate deaminase: CD31A_0519.
* N-Acetyl-D-mannosamine 6-phosphate <=> N-Acetyl-D-glucosamine 6-phosphate. N-Acetyl-D-glucosamine 6-phosphate <=> N-Acetyl-D-mannosamine 6-phosphate (R02087, EC 5.1.3.9). Catalysed by N-acylglucosamine-6-phosphate 2-epimerase: CD31A_0517.
* N-Acetyl-D-glucosamine 6-phosphate => D-Glucosamine 6-phosphate. N-Acetyl-D-glucosamine 6-phosphate + H2O <=> D-Glucosamine 6-phosphate + Acetate (R02059, EC 3.5.1.25). Catalysed by N-acetylglucosamine-6-phosphate deacetylase: CD31A_0518.
* Chitobiose => N-Acetyl-D-glucosamine. Chitobiose + H2O <=> 2 N-Acetyl-D-glucosamine (R00022, EC 3.2.1.52). Catalysed by beta-N-acetylhexosaminidase: CD31A_2191.
* alpha-D-Glucose 6-phosphate <=> beta-D-Fructose 6-phosphate (R02740, EC 5.3.1.9). Catalysed by glucose-6-phosphate isomerase: pgi (CD31A_0843).
* alpha-D-Glucose 6-phosphate <=> D-Fructose 6-phosphate (R13199, EC 5.3.1.9). Catalysed by glucose-6-phosphate isomerase: pgi.
* D-Glucose 1-phosphate <=> ADP-glucose. ATP + D-Glucose 1-phosphate <=> Diphosphate + ADP-glucose (R00948, EC 2.7.7.27). Catalysed by glucose-1-phosphate adenylyltransferase: CD31A_0998.
* UDP-L-arabinose <=> UDP-L-arabinofuranose (R09009, EC 5.4.99.9). Catalysed by UDP-galactopyranose mutase: glf.
* D-Fructose => D-Fructose 6-phosphate. ATP + D-Fructose <=> ADP + D-Fructose 6-phosphate (R00760, EC 2.7.1.4). Catalysed by fructokinase: cscK (CD31A_2244).

This pathway is Amino sugar and nucleotide sugar metabolism - Corynebacterium diphtheriae 31A.
KEGG pathway cdz00520
Class: Metabolism > Glycan biosynthesis and metabolism

## Modules complete in this genome
* UDP-Glc biosynthesis, Glc => UDP-Glc (M00549)
* UDP-Gal biosynthesis, Gal => UDP-Gal (M00554)
* UDP-GlcNAc biosynthesis, prokaryotes, Fru-6P => UDP-GlcNAc (M00909)
* UDP-MurNAc biosynthesis, Fru-6P => UDP-MurNAc (M00995)
* UDP-Galf biosynthesis, UDP-Glc => UDP-Galf (M01004)
* GDP-Man biosynthesis, Fru-6P => GDP-Man (M01000)
